SRR9274619.asm1 (Gibbons-Lab/2021_microbiome_course_data): Iron uptake and metabolism
Organism: an organism or community that the file does not name
6 reactions and 3 genes.
The model file names no subsystems; reactions are grouped by the subsystem or pathway that their identifiers have in BiGG, VMH, KEGG or MetaCyc, so a group may be only a fragment of its pathway.

- ATP [cytosol] + Fe(III)dicitrate [periplasm] + H2O [cytosol] => ADP [cytosol] + Fe(III)dicitrate [cytosol] + H+ [cytosol] + Phosphate [cytosol]. Iron transport from ferric dicitrate via ABC system  periplasm, encoded by k141_26_31 or k141_6_170.
- 2 Citrate + Iron (Fe3+) <=> Fe(III)dicitrate in the cytosol. Ferric dicitrate chelation, spontaneous (no gene).
- Ferrypyoverdine P putida KT2440 specific [extracellular space] + H+ [periplasm] => Ferrypyoverdine P putida KT2440 specific [periplasm] + H+ [cytosol]. Ferrypioverdine  Pputida specific  Ton dependent transport, no gene assigned.
- 2 Ferrypyoverdine P putida KT2440 specific + Reduced pyrroloquinoline-quinone <=> 2 Fe2+ + 2 H+ + Pyrroloquinoline-quinone + 2 Pyoverdine P putida specific in the periplasm. Ferrypyoverdine  dissociation reduction  Pputida specific, no gene assigned.
- ATP [cytosol] + H2O [cytosol] + Pyoverdine P putida specific [periplasm] => ADP [cytosol] + H+ [cytosol] + Phosphate [cytosol] + Pyoverdine P putida specific [extracellular space]. Pyoverdine export system, encoded by k141_26_166.
- Iron (Fe3+) + Pyoverdine P putida specific <=> Ferrypyoverdine P putida KT2440 specific in the extracellular space. Ferripyoverdine complex formation  P putida KT2440 specific, spontaneous (no gene).

Genes: k141_26_31, k141_6_170, k141_26_166